glucosinolate biosynthesis from tryptophan in Akkermansia muciniphila
Subsystem of YL44 (AGStecher/OMM12-Resource), a genome-scale metabolic model of Akkermansia muciniphila. It holds 7 reactions and 2 genes.

1. L-Cysteine hydrogen-sulfide-lyase (deaminating; pyruvate-forming) (rxn00566_c0), EC 4.4.1.13, 4.4.1.6, 4.4.1.8
   H2O + L-Cysteine => H+ + Pyruvate + NH3 + H2S  (cytosol)
   Genes: QQR34081_1 or QQR34384_1

2. L-Cystine L-Cysteine-lyase (deaminating) (rxn01735_c0), EC 4.4.1.13, 4.4.1.6, 4.4.1.8
   H2O + L-Cystine <=> Pyruvate + NH3 + Thiocysteine  (cytosol)
   Genes: QQR34081_1 or QQR34384_1

3. Cystathionine L-homocysteine-lyase (deaminating) (rxn00950_c0), EC 4.4.1.13, 4.4.1.6, 4.4.1.8
   H2O + Cystathionine => Pyruvate + NH3 + Homocysteine  (cytosol)
   Genes: QQR34081_1 or QQR34384_1

4. Selenocystathionine L-homocysteine-lyase (deaminating) (rxn03379_c0), EC 4.4.1.13, 4.4.1.6, 4.4.1.8
   H2O + Selenocystathionine => Pyruvate + NH3 + Selenohomocysteine  (cytosol)
   Genes: QQR34081_1 or QQR34384_1

5. S-Alkyl-L-cysteine alkylthiol-lyase (deaminating) (rxn06282_c0), EC 4.4.1.13, 4.4.1.6, 4.4.1.8
   H2O + H+ + S-Alkyl-L-cysteine => Pyruvate + NH3 + Alkyl thiol  (cytosol)
   Genes: QQR34081_1 or QQR34384_1

6. RS-CH2-CH(NH3+)COO- thiol-lyase (deaminating) (rxn06404_c0), EC 4.4.1.13, 4.4.1.6, 4.4.1.8
   H2O + H+ + S-Aryl-L-cysteine => Pyruvate + NH3 + RSH  (cytosol)
   Genes: QQR34081_1 or QQR34384_1

7. L-cystathionine L-homocysteine-lyase (deaminating; pyruvate-forming) (rxn15166_c0), EC 4.4.1.13, 4.4.1.6, 4.4.1.8
   H2O + (2R)-2-azaniumyl-4-{[(2R)-2-azaniumyl-2-carboxylatoethyl]sulfanyl}butanoate => Pyruvate + NH3 + Homocysteine  (cytosol)
   Genes: QQR34081_1 or QQR34384_1

Genes: QQR34081_1, QQR34384_1